Organism: Citrobacter amalonaticus Y19
Category: Metabolite Pathway / Metabolic
Propagated by homology from SMP0001767

## Description
Phospholipids are membrane components in E. coli. The major phospholipids of E. coli are phosphatidylethanolamine, phosphatidylglycerol, and cardiolipin. All phospholipids contain sn-glycerol-3-phosphate esterified with fatty acids at the sn-1 and sn-2 positions. The reaction starts from a glycerone phosphate (dihydroxyacetone phosphate) produced in glycolysis. The glycerone phosphate is transformed into an sn-glycerol 3-phosphate (glycerol 3 phosphate) by NADPH-driven glycerol-3-phosphate dehydrogenase. sn-Glycerol 3-phosphate is transformed to a 1-acyl-sn-glycerol 3-phosphate (lysophosphatidic acid). This can be achieved by an sn-glycerol-3-phosphate acyltransferase that interacts either with a long-chain acyl-CoA or with an acyl-[acp]. The 1-acyl-sn-glycerol 3-phosphate is transformed into a 1,2-diacyl-sn-glycerol 3-phosphate (phosphatidic acid) through a 1-acylglycerol-3-phosphate O-acyltransferase. This compound is then converted into a CPD-diacylglycerol through a CTP phosphatidate cytididyltransferase. CPD-diacylglycerol can be transformed either into an L-1-phosphatidylserine or an L-1-phosphatidylglycerol-phosphate through a phosphatidylserine synthase or a phosphatidylglycerophosphate synthase, respectively. The L-1-phosphatidylserine transforms into L-1-phosphatidylethanolamine through a phosphatidylserine decarboxylase. On the other hand, L-1-phosphatidylglycerol-phosphate gets transformed into an L-1-phosphatidyl-glycerol through a phosphatidylglycerophosphatase. These 2 products combine to produce a cardiolipin and an ethanolamine. The L-1 phosphatidyl-glycerol can also interact with cardiolipin synthase resulting in a glycerol and a cardiolipin.

Pathway: Phospholipid Biosynthesis CL(10:0/16:1(9Z)/10:0/16:1(9Z)) (SMP0560534)